One subsystem of Lactobacillus plantarum strain Nizo2256 (Tjmoutinho/Lactobacillus), a genome-scale metabolic model of Lactiplantibacillus plantarum: 8 reactions and 9 genes.
The model file names no subsystems; reactions are grouped by the subsystem or pathway that their identifiers have in BiGG, VMH, KEGG or MetaCyc, so a group may be only a fragment of its pathway.

reaction | equation | compartment | EC | gene rule | PMID
Nicotinamide amidohydrolase | H2O + Nicotinamide → NH3 + Niacin | cytosol | 3.5.1.19, 3.5.1.4 | 1590_._227_._peg_._961 | -
Nicotinate D-ribonucleotide:diphosphate phosphoribosyltransferase | PPi + Nicotinate ribonucleotide ⇌ PRPP + Niacin | cytosol | 2.4.2.11 | 1590_._227_._peg_._1092 or 1590_._227_._peg_._13 | -
Nicotinate-nucleotide:pyrophosphate phosphoribosyltransferase (carboxylating) | H+ + PRPP + Quinolinate → CO2 + PPi + Nicotinate ribonucleotide | cytosol | 2.4.2.19 | 1590_._227_._peg_._2043 | -
ATP:nicotinamide-nucleotide adenylyltransferase | ATP + Nicotinate ribonucleotide ⇌ PPi + Deamido-NAD | cytosol | 2.7.7.1, 2.7.7.18 | 1590_._227_._peg_._619 or 1590_._227_._peg_._619 | -
deamido-NAD+:ammonia ligase (AMP-forming) | ATP + NH3 + Deamido-NAD → NAD + PPi + AMP + 2 H+ | cytosol | 6.3.1.5, 6.3.5.1 | 1590_._227_._peg_._14 | -
ATP:N-ribosylnicotinamide 5'-phosphotransferase | ATP + N-Ribosylnicotinamide ⇌ ADP + H+ + Nicotinamide ribonucleotide | cytosol | 2.7.1.22 | 1590_._227_._peg_._215 or 1590_._227_._peg_._2948 | -
ATP:nicotinamide-nucleotide adenylyltransferase | ATP + Nicotinamide ribonucleotide ⇌ NAD + PPi | cytosol | 2.7.7.1, 2.7.7.18 | 1590_._227_._peg_._619 | -
ATP:NAD+ 2'-phosphotransferase | ATP + NAD ⇌ NADP + ADP + H+ | cytosol | 2.7.1.23 | 1590_._227_._peg_._2263 | -

Genes: 1590_._227_._peg_._2043, 1590_._227_._peg_._961, 1590_._227_._peg_._619, 1590_._227_._peg_._1092, 1590_._227_._peg_._13, 1590_._227_._peg_._215, 1590_._227_._peg_._2948, 1590_._227_._peg_._2263, 1590_._227_._peg_._14

Subsystem: Nicotinate and nicotinamide metabolism